A KEGG organism pathway
Organism: Providencia hangzhouensis (Prokaryotes > Bacteria > Enterobacteria > Providencia) (part 8 of 8)
Genes are placed on KEGG's reference pathway by orthology. The organism may not use every step.

[Further reactions]
Cys-Gly <=> Glycine + L-Cysteine. Cys-Gly + H2O <=> L-Cysteine + Glycine (R00899, EC 3.4.11.1, 3.4.11.2, 3.4.11.23, 3.4.13.-). Catalysed by leucyl aminopeptidase: pepA (PZ638_18820); aminopeptidase N: pepN (PZ638_14170); dipeptidase D: pepD (PZ638_04405); PepB aminopeptidase: pepB (PZ638_07565).
Glutathione <=> (5-L-Glutamyl)-L-amino acid. Glutathione + L-Amino acid <=> Cys-Gly + (5-L-Glutamyl)-L-amino acid (R01262, EC 2.3.2.2). Catalysed by gamma-glutamyltranspeptidase / glutathione hydrolase: ggt.
Glutathione <=> R-S-Glutathione. RX + Glutathione <=> Halide + R-S-Glutathione (R03522, EC 2.5.1.18). Catalysed by glutathione S-transferase: PZ638_01390, PZ638_05900, gstA (PZ638_12210), PZ638_14630.
R-S-Glutathione <=> R-S-Cysteinylglycine. R-S-Glutathione + H2O <=> R-S-Cysteinylglycine + L-Glutamate (R03916, EC 2.3.2.2). Catalysed by gamma-glutamyltranspeptidase / glutathione hydrolase: ggt.
R-S-Cysteinylglycine <=> S-Substituted L-cysteine. R-S-Cysteinylglycine + H2O <=> S-Substituted L-cysteine + Glycine (R04951, EC 3.4.11.1, 3.4.11.2, 3.4.11.23, 3.4.13.-). Catalysed by leucyl aminopeptidase: pepA; aminopeptidase N: pepN; dipeptidase D: pepD; PepB aminopeptidase: pepB.
Glutathione disulfide <=> Glutathione. 2 Glutathione + NADP+ <=> Glutathione disulfide + NADPH + H+ (R00115, EC 1.8.1.7). Catalysed by glutathione reductase (NADPH): gorA (PZ638_01385).
Glutathione disulfide <=> Glutathione. Hydrogen peroxide + 2 Glutathione <=> Glutathione disulfide + 2 H2O (R00274, EC 1.11.1.9). Catalysed by glutathione peroxidase: PZ638_09895.
Tetrathionate <=> Thiosulfate. Tetrathionate + 2 e- <=> 2 Thiosulfate (R10150). Catalysed by tetrathionate reductase subunit A: ttrA (PZ638_13570); tetrathionate reductase subunit B: ttrB (PZ638_13580); tetrathionate reductase subunit C: ttrC (PZ638_13575).
Nitroalkane <=> Nitrite. Ethylnitronate + Oxygen + Reduced FMN <=> Acetaldehyde + Nitrite + FMN + H2O (R00025, EC 1.13.12.16). Catalysed by nitronate monooxygenase: PZ638_01365.
Pyridoxal <=> Pyridoxal phosphate. Pyridoxal phosphate + H2O <=> Pyridoxal + Orthophosphate (R00173, EC 3.1.3.74). Catalysed by pyridoxal phosphatase: PZ638_15030; sugar-phosphatase / pyridoxal phosphatase: yigL.
(R)-Malate <=> Pyruvate. (R)-Malate + NAD+ <=> Pyruvate + CO2 + NADH + H+ (R00215, EC 1.1.1.83). Catalysed by tartrate dehydrogenase/decarboxylase / D-malate dehydrogenase: PZ638_02955.
4-Hydroxy-2-oxoglutarate <=> Glyoxylate. 4-Hydroxy-2-oxoglutarate <=> Pyruvate + Glyoxylate (R00470, EC 4.1.3.42). Catalysed by 2-dehydro-3-deoxyphosphogluconate aldolase / (4S)-4-hydroxy-2-oxoglutarate aldolase: PZ638_01930, PZ638_13115.
L-Asparagine <=> L-Aspartate. ATP + L-Aspartate + Ammonia <=> AMP + Diphosphate + L-Asparagine (R00483, EC 6.3.1.1). Catalysed by aspartate--ammonia ligase: asnA (PZ638_00235).
L-Asparagine <=> L-Aspartate. L-Asparagine + H2O <=> L-Aspartate + Ammonia (R00485, EC 3.5.1.1). Catalysed by L-asparaginase: ansA (PZ638_10140), ansB (PZ638_14345), PZ638_18490; L-asparaginase / beta-aspartyl-peptidase: PZ638_02055.
Nitrile <=> Ammonia. Nitrile + 2 H2O <=> Carboxylate + Ammonia (R00540, EC 3.5.5.1). Catalysed by nitrilase: PZ638_02320.
ITP <=> IDP. ITP + H2O <=> IDP + Orthophosphate (R00719, EC 3.6.1.73). Catalysed by inosine/xanthosine triphosphatase: yjjX (PZ638_03100).
ITP <=> IMP. ITP + H2O <=> IMP + Diphosphate (R00720, EC 3.6.1.66). Catalysed by XTP/dITP diphosphohydrolase: PZ638_04245; nucleoside triphosphate diphosphatase: mazG.
ITP <=> IDP. ATP + IDP <=> ADP + ITP (R00722, EC 2.7.4.6). Catalysed by nucleoside-diphosphate kinase: ndk.
Ethanol <=> Acetaldehyde. Ethanol + NAD+ <=> Acetaldehyde + NADH + H+ (R00754, EC 1.1.1.1). Catalysed by S-(hydroxymethyl)glutathione dehydrogenase / alcohol dehydrogenase: PZ638_06550; acetaldehyde dehydrogenase / alcohol dehydrogenase: adhE.
Mannitol <=> D-Fructose. Mannitol + NAD+ <=> D-Fructose + NADH + H+ (R00868, EC 1.1.1.11). Catalysed by D-arabinitol 4-dehydrogenase: PZ638_12675.
D-Ribose <=> D-Ribose 5-phosphate. ATP + D-Ribose <=> ADP + D-Ribose 5-phosphate (R01051, EC 2.7.1.15). Catalysed by ribokinase: rbsK (PZ638_00270).
ADP-ribose <=> D-Ribose 5-phosphate. ADP-ribose + H2O <=> AMP + D-Ribose 5-phosphate (R01054, EC 3.6.1.13, 3.6.1.-). Catalysed by ADP-ribose diphosphatase: nudF (PZ638_16220); ADP compounds hydrolase: nudE (PZ638_00460).
Butanal <=> Butanoyl-CoA. Butanal + CoA + NAD+ <=> Butanoyl-CoA + NADH + H+ (R01172, EC 1.2.1.10). Catalysed by acetaldehyde dehydrogenase (acetylating): PZ638_17680; acetaldehyde dehydrogenase / alcohol dehydrogenase: adhE.
O-Acetyl-L-homoserine <=> L-Homocysteine. O-Acetyl-L-homoserine + Hydrogen sulfide <=> L-Homocysteine + Acetate (R01287, EC 2.5.1.49). Catalysed by O-acetylhomoserine (thiol)-lyase: PZ638_02220.
5-Methylcytosine <=> Thymine. 5-Methylcytosine + H2O <=> Thymine + Ammonia (R01411, EC 3.5.4.1). Catalysed by cytosine/creatinine deaminase: PZ638_05605.
2-Dehydro-3-deoxy-D-xylonate <=> Pyruvate. 2-Dehydro-3-deoxy-D-xylonate <=> Pyruvate + Glycolaldehyde (R01782, EC 4.1.2.28). Catalysed by 2-dehydro-3-deoxy-D-pentonate aldolase: PZ638_14365.
Cob(I)alamin <=> Cobamide coenzyme. ATP + Cob(I)alamin <=> Triphosphate + Cobamide coenzyme (R01492, EC 2.5.1.17). Catalysed by cob(I)alamin adenosyltransferase: cobO.
Deoxycytidine <=> dCMP. dCMP + H2O <=> Deoxycytidine + Orthophosphate (R01664, EC 3.1.3.5, 3.1.3.89). Catalysed by 5'-nucleotidase: PZ638_09060; 5'/3'-nucleotidase: surE; 5'-deoxynucleotidase: yfbR; 5'-nucleotidase / UDP-sugar diphosphatase: ushA.
Pyridoxal <=> Pyridoxamine. Pyridoxamine + H2O + Oxygen <=> Pyridoxal + Ammonia + Hydrogen peroxide (R01710, EC 1.4.3.5). Catalysed by pyridoxamine 5'-phosphate oxidase: pdxH.
Pyridoxal <=> Pyridoxine. Pyridoxine + Oxygen <=> Pyridoxal + Hydrogen peroxide (R01711, EC 1.4.3.5). Catalysed by pyridoxamine 5'-phosphate oxidase: pdxH.
(R)-S-Lactoylglutathione <=> (R)-Lactate. (R)-S-Lactoylglutathione + H2O <=> Glutathione + (R)-Lactate (R01736, EC 3.1.2.6). Catalysed by hydroxyacylglutathione hydrolase: gloB (PZ638_03740), PZ638_14195.
2-Keto-D-gluconic acid <=> D-Gluconic acid. D-Gluconic acid + NADP+ <=> 2-Keto-D-gluconic acid + NADPH + H+ (R01739, EC 1.1.1.215). Catalysed by glyoxylate/hydroxypyruvate/2-ketogluconate reductase: PZ638_17960.
O-Acetyl-L-homoserine <=> L-Homoserine. Acetyl-CoA + L-Homoserine <=> CoA + O-Acetyl-L-homoserine (R01776, EC 2.3.1.31). Catalysed by homoserine O-succinyltransferase/O-acetyltransferase: metA.
Glutathionylspermidine <=> Spermidine + Glutathione. ATP + Glutathione + Spermidine <=> ADP + Orthophosphate + Glutathionylspermidine (R01917, EC 6.3.1.8). Catalysed by glutathionylspermidine amidase/synthetase: gss (PZ638_06830).
Glutathionylspermidine <=> Spermidine + Glutathione. Glutathionylspermidine + H2O <=> Glutathione + Spermidine (R01918, EC 3.5.1.78). Catalysed by glutathionylspermidine amidase/synthetase: gss.
O-Acetyl-L-homoserine <=> L-Homocysteine. O-Acetyl-L-homoserine + Thiosulfate + Thioredoxin + H+ <=> L-Homocysteine + Sulfite + Thioredoxin disulfide + Acetate (R02026). Catalysed by cystathionine gamma-synthase: metB; O-acetylhomoserine (thiol)-lyase: PZ638_02220.
Mannitol <=> D-Mannitol 1-phosphate. D-Mannitol 1-phosphate + H2O <=> Mannitol + Orthophosphate (R02167, EC 3.1.3.22). Catalysed by mannitol-1-/sugar-/sorbitol-6-phosphatase: PZ638_08150; mannitol-1-/sugar-/sorbitol-6-/2-deoxyglucose-6-phosphatase: hxpB (PZ638_12595).
D-Mannitol 1-phosphate <=> D-Fructose 6-phosphate. D-Mannitol 1-phosphate + NAD+ <=> D-Fructose 6-phosphate + NADH + H+ (R00758, EC 1.1.1.17). Catalysed by mannitol-1-phosphate 5-dehydrogenase: PZ638_07825.
Propane-1,2-diol <=> (S)-Lactaldehyde. Propane-1,2-diol + NAD+ <=> (S)-Lactaldehyde + NADH + H+ (R02257, EC 1.1.1.77). Catalysed by lactaldehyde reductase: fucO.
Arachidonate <=> Phosphatidylcholine. Phosphatidylcholine + H2O <=> 1-Acyl-sn-glycero-3-phosphocholine + Arachidonate (R01317, EC 3.1.1.4). Catalysed by phospholipase A1/A2: pldA.
Nicotinamide-beta-riboside <=> Nicotinamide. Nicotinamide-beta-riboside + Orthophosphate <=> Nicotinamide + alpha-D-Ribose 1-phosphate (R02294, EC 2.4.2.1). Catalysed by purine-nucleoside phosphorylase: PZ638_20585; purine-nucleoside phosphorylase: deoD.
Nicotinamide-beta-riboside <=> Nicotinamide D-ribonucleotide. Nicotinamide D-ribonucleotide + H2O <=> Nicotinamide-beta-riboside + Orthophosphate (R02323, EC 3.1.3.5). Catalysed by 5'-nucleotidase: PZ638_09060; 5'/3'-nucleotidase: surE; 5'-nucleotidase / UDP-sugar diphosphatase: ushA.
Nicotinamide D-ribonucleotide <=> NAD+. NAD+ + H2O <=> AMP + Nicotinamide D-ribonucleotide (R00103, EC 3.6.1.22, 3.6.1.9). Catalysed by NAD+ diphosphatase: nudC; nucleoside triphosphate diphosphatase: mazG.
Nicotinamide D-ribonucleotide <=> NAD+. ATP + Nicotinamide D-ribonucleotide <=> Diphosphate + NAD+ (R00137, EC 2.7.7.1, 2.7.7.18). Catalysed by nicotinate-nucleotide adenylyltransferase: nadD; HTH-type transcriptional regulator, transcriptional repressor of NAD biosynthesis genes: nadR.
Nicotinamide D-ribonucleotide <=> Nicotinate D-ribonucleotide. Nicotinamide D-ribonucleotide + H2O <=> Nicotinate D-ribonucleotide + Ammonia (R02322, EC 3.5.1.42). Catalysed by nicotinamide-nucleotide amidase: pncC (PZ638_04450).
Nicotinamide-beta-riboside <=> Nicotinamide D-ribonucleotide. ATP + Nicotinamide-beta-riboside <=> ADP + Nicotinamide D-ribonucleotide (R02324, EC 2.7.1.22). Catalysed by HTH-type transcriptional regulator, transcriptional repressor of NAD biosynthesis genes: nadR.
L-Rhamnose <=> L-Rhamnulose (R02437, EC 5.3.1.14). Catalysed by L-rhamnose isomerase: PZ638_18535.
L-Rhamnulose <=> L-Rhamnulose 1-phosphate. ATP + L-Rhamnulose <=> ADP + L-Rhamnulose 1-phosphate (R03014, EC 2.7.1.5). Catalysed by rhamnulokinase: rhaB.
L-Rhamnulose 1-phosphate <=> Glycerone phosphate. L-Rhamnulose 1-phosphate <=> Glycerone phosphate + (S)-Lactaldehyde (R02263, EC 4.1.2.19). Catalysed by rhamnulose-1-phosphate aldolase: rhaD.
Deoxycytidine <=> Deoxyuridine. Deoxycytidine + H2O <=> Deoxyuridine + Ammonia (R02485, EC 3.5.4.5). Catalysed by cytidine deaminase: cdd.
Deoxyuridine <=> dUMP. ATP + Deoxyuridine <=> ADP + dUMP (R02099, EC 2.7.1.21). Catalysed by thymidine kinase: PZ638_10205.
Deoxyuridine <=> dUMP. dUMP + H2O <=> Deoxyuridine + Orthophosphate (R02102, EC 3.1.3.5, 3.1.3.89). Catalysed by 5'-nucleotidase: PZ638_09060; 5'/3'-nucleotidase: surE; 5'-deoxynucleotidase: yfbR; 5'-nucleotidase / UDP-sugar diphosphatase: ushA.
Deoxyuridine <=> Uracil. Deoxyuridine + Orthophosphate <=> Uracil + 2-Deoxy-D-ribose 1-phosphate (R02484, EC 2.4.2.3, 2.4.2.4, 2.4.2.1). Catalysed by uridine phosphorylase: udp; thymidine phosphorylase: deoA; purine-nucleoside phosphorylase: PZ638_20585; purine-nucleoside phosphorylase: deoD.
(R)-Lactaldehyde <=> Methylglyoxal. (R)-Lactaldehyde + NAD+ <=> Methylglyoxal + NADH + H+ (R02527, EC 1.1.1.79). Catalysed by glyoxylate/hydroxypyruvate reductase: ghrA.
(R)-S-Lactoylglutathione <=> Methylglyoxal. (R)-S-Lactoylglutathione <=> Glutathione + Methylglyoxal (R02530, EC 4.4.1.5). Catalysed by lactoylglutathione lyase: gloA (PZ638_12250).
Mannitol <=> D-Mannitol 1-phosphate. Protein N(pi)-phospho-L-histidine + Mannitol <=> Protein histidine + D-Mannitol 1-phosphate (R02704, EC 2.7.1.197). Catalysed by mannitol PTS system EIICBA or EIICB component: PZ638_07820.
beta-D-Fructose 6-phosphate <=> alpha-D-Glucose 6-phosphate. alpha-D-Glucose 6-phosphate <=> beta-D-Fructose 6-phosphate (R02740, EC 5.3.1.9). Catalysed by glucose-6-phosphate isomerase: pgi.
2-Deoxy-D-ribose 1-phosphate <=> 2-Deoxy-D-ribose 5-phosphate (R02749, EC 5.4.2.7). Catalysed by phosphopentomutase: deoB.
2-Deoxy-D-ribose 5-phosphate <=> D-Glyceraldehyde 3-phosphate. 2-Deoxy-D-ribose 5-phosphate <=> D-Glyceraldehyde 3-phosphate + Acetaldehyde (R01066, EC 4.1.2.4). Catalysed by deoxyribose-phosphate aldolase: deoC (PZ638_02475), deoC (PZ638_02985).
2-Deoxy-D-ribose 5-phosphate <=> Deoxyribose. 2-Deoxy-D-ribose 5-phosphate + ADP <=> Deoxyribose + ATP (R02750, EC 2.7.1.15, 2.7.1.229). Catalysed by ribokinase: rbsK; deoxyribokinase: rbsK (PZ638_02480).
3-Oxoacyl-[acyl-carrier protein] <=> (3R)-3-Hydroxyacyl-[acyl-carrier protein]. (3R)-3-Hydroxyacyl-[acyl-carrier protein] + NADP+ <=> 3-Oxoacyl-[acyl-carrier protein] + NADPH + H+ (R02767, EC 1.1.1.100). Catalysed by 3-oxoacyl-[acyl-carrier protein] reductase: fabG, PZ638_18285.
(3R)-3-Hydroxyacyl-[acyl-carrier protein] <=> trans-2,3-Dehydroacyl-[acyl-carrier protein]. (3R)-3-Hydroxyacyl-[acyl-carrier protein] <=> trans-2,3-Dehydroacyl-[acyl-carrier protein] + H2O (R10208, EC 4.2.1.59). Catalysed by 3-hydroxyacyl-[acyl-carrier protein] dehydratase / trans-2-decenoyl-[acyl-carrier protein] isomerase: fabA; 3-hydroxyacyl-[acyl-carrier-protein] dehydratase: fabZ.
UDP-N-acetylmuramoyl-L-alanine <=> UDP-N-acetylmuramoyl-L-alanyl-D-glutamate. ATP + UDP-N-acetylmuramoyl-L-alanine + D-Glutamate <=> ADP + Orthophosphate + UDP-N-acetylmuramoyl-L-alanyl-D-glutamate (R02783, EC 6.3.2.9). Catalysed by UDP-N-acetylmuramoylalanine--D-glutamate ligase: murD (PZ638_06100).
UDP-N-acetylmuramoyl-L-alanyl-gamma-D-glutamyl-L-lysine <=> UDPMurNAc(oyl-L-Ala-D-gamma-Glu-L-Lys-D-Ala-D-Ala). ATP + UDP-N-acetylmuramoyl-L-alanyl-gamma-D-glutamyl-L-lysine + D-Alanyl-D-alanine <=> ADP + Orthophosphate + UDPMurNAc(oyl-L-Ala-D-gamma-Glu-L-Lys-D-Ala-D-Ala) (R04573, EC 6.3.2.10). Catalysed by UDP-N-acetylmuramoyl-tripeptide--D-alanyl-D-alanine ligase: murF.
UDPMurNAc(oyl-L-Ala-D-gamma-Glu-L-Lys-D-Ala-D-Ala) <=> MurAc(oyl-L-Ala-D-gamma-Glu-L-Lys-D-Ala-D-Ala)-diphospho-undecaprenol. UDPMurNAc(oyl-L-Ala-D-gamma-Glu-L-Lys-D-Ala-D-Ala) + di-trans,poly-cis-Undecaprenyl phosphate <=> UMP + MurAc(oyl-L-Ala-D-gamma-Glu-L-Lys-D-Ala-D-Ala)-diphospho-undecaprenol (R05629, EC 2.7.8.13). Catalysed by phospho-N-acetylmuramoyl-pentapeptide-transferase: mraY.
MurAc(oyl-L-Ala-D-gamma-Glu-L-Lys-D-Ala-D-Ala)-diphospho-undecaprenol <=> Undecaprenyl-diphospho-N-acetylmuramoyl-(N-acetylglucosamine)-L-alanyl-gamma-D-glutamyl-L-lysyl-D-alanyl-D-alanine. MurAc(oyl-L-Ala-D-gamma-Glu-L-Lys-D-Ala-D-Ala)-diphospho-undecaprenol + UDP-N-acetyl-alpha-D-glucosamine <=> Undecaprenyl-diphospho-N-acetylmuramoyl-(N-acetylglucosamine)-L-alanyl-gamma-D-glutamyl-L-lysyl-D-alanyl-D-alanine + UDP (R05662, EC 2.4.1.227). Catalysed by UDP-N-acetylglucosamine--N-acetylmuramyl-(pentapeptide) pyrophosphoryl-undecaprenol N-acetylglucosamine transferase: murG.
XTP <=> Xanthosine 5'-phosphate. XTP + H2O <=> Xanthosine 5'-phosphate + Diphosphate (R02720, EC 3.6.1.66). Catalysed by XTP/dITP diphosphohydrolase: PZ638_04245.
Pantetheine <=> Pantetheine 4'-phosphate. ATP + Pantetheine <=> ADP + Pantetheine 4'-phosphate (R02971, EC 2.7.1.33). Catalysed by type I pantothenate kinase: coaA.
UDP-N-acetylmuramoyl-L-alanine <=> UDP-N-acetylmuramate. ATP + UDP-N-acetylmuramate + L-Alanine <=> ADP + Orthophosphate + UDP-N-acetylmuramoyl-L-alanine (R03193, EC 6.3.2.8). Catalysed by UDP-N-acetylmuramate--alanine ligase: murC (PZ638_06115).
O-Acetyl-L-homoserine <=> L-Cystathionine. O-Acetyl-L-homoserine + L-Cysteine <=> L-Cystathionine + Acetate (R03217, EC 2.5.1.48). Catalysed by cystathionine gamma-synthase: metB.
3-Hydroxyphenylacetate <=> 3,4-Dihydroxyphenylacetate. 3-Hydroxyphenylacetate + Oxygen + NADH + H+ <=> 3,4-Dihydroxyphenylacetate + NAD+ + H2O (R03299, EC 1.14.14.9). Catalysed by 4-hydroxyphenylacetate 3-monooxygenase: hpaB; flavin reductase (NADH): hpaC.
2',3'-Cyclic AMP <=> 3'-AMP. 2',3'-Cyclic AMP + H2O <=> 3'-AMP (R03537, EC 3.1.4.16). Catalysed by 2',3'-cyclic-nucleotide 2'-phosphodiesterase / 3'-nucleotidase: PZ638_03345.
3'-AMP <=> Adenosine. 3'-AMP + H2O <=> Adenosine + Orthophosphate (R01562, EC 3.1.3.6). Catalysed by 2',3'-cyclic-nucleotide 2'-phosphodiesterase / 3'-nucleotidase: PZ638_03345; 5'/3'-nucleotidase: surE.
2',3'-Cyclic UMP <=> 3'-UMP. 2',3'-Cyclic UMP + H2O <=> 3'-UMP (R03538, EC 3.1.4.16). Catalysed by 2',3'-cyclic-nucleotide 2'-phosphodiesterase / 3'-nucleotidase: PZ638_03345.
3'-UMP <=> Uridine. 3'-UMP + H2O <=> Uridine + Orthophosphate (R01877, EC 3.1.3.6). Catalysed by 2',3'-cyclic-nucleotide 2'-phosphodiesterase / 3'-nucleotidase: PZ638_03345; 5'/3'-nucleotidase: surE.
Carbamate <=> Carbamoyl phosphate. ATP + Carbamate <=> ADP + Carbamoyl phosphate (R01395, EC 2.7.2.2, 6.3.5.5). Catalysed by carbamate kinase: PZ638_00785; carbamoyl-phosphate synthase large subunit: carB; carbamoyl-phosphate synthase small subunit: carA.
D-Allose 6-phosphate <=> D-Allulose 6-phosphate (R09030, EC 5.3.1.6). Catalysed by ribose 5-phosphate isomerase B: rpiB.
L-Selenocysteine <=> L-Alanine + Hydrogen selenide. L-Selenocysteine + Reduced acceptor <=> Hydrogen selenide + L-Alanine + Acceptor (R03599, EC 4.4.1.16). Catalysed by cysteine desulfurase / selenocysteine lyase: sufS (PZ638_12340).
Hydrogen selenide <=> Selenophosphoric acid. ATP + Hydrogen selenide + H2O <=> AMP + Selenophosphoric acid + Orthophosphate (R03595, EC 2.7.9.3). Catalysed by selenide, water dikinase: selD (PZ638_10155).
Selenophosphoric acid <=> L-Selenocysteinyl-tRNA(Sec). L-Seryl-tRNA(Sec) + Selenophosphoric acid <=> L-Selenocysteinyl-tRNA(Sec) + Orthophosphate (R08219, EC 2.9.1.1). Catalysed by L-seryl-tRNA(Ser) seleniumtransferase: PZ638_16820, selA (PZ638_20625).
Linoleate <=> Phosphatidylcholine. Phosphatidylcholine + H2O <=> 1-Acyl-sn-glycero-3-phosphocholine + Linoleate (R07064, EC 3.1.1.4). Catalysed by phospholipase A1/A2: pldA.
Glutaminyl-tRNA <=> L-Glutamine. ATP + L-Glutamine + tRNA(Gln) <=> AMP + Diphosphate + Glutaminyl-tRNA (R03652, EC 6.1.1.18). Catalysed by glutaminyl-tRNA synthetase: glnS (PZ638_15385).
2',3'-Cyclic CMP <=> 3'-CMP. 2',3'-Cyclic CMP + H2O <=> 3'-CMP (R03929, EC 3.1.4.16). Catalysed by 2',3'-cyclic-nucleotide 2'-phosphodiesterase / 3'-nucleotidase: PZ638_03345.
3'-CMP <=> Cytidine. 3'-CMP + H2O <=> Cytidine + Orthophosphate (R02370, EC 3.1.3.6). Catalysed by 2',3'-cyclic-nucleotide 2'-phosphodiesterase / 3'-nucleotidase: PZ638_03345; 5'/3'-nucleotidase: surE.
3-Hydroxyisovaleryl-CoA <=> 3-Methylcrotonyl-CoA. 3-Hydroxyisovaleryl-CoA <=> 3-Methylcrotonyl-CoA + H2O (R04137, EC 4.2.1.17). Catalysed by enoyl-CoA hydratase: paaF; 3-hydroxyacyl-CoA dehydrogenase / enoyl-CoA hydratase / 3-hydroxybutyryl-CoA epimerase: fadJ; 3-hydroxyacyl-CoA dehydrogenase / enoyl-CoA hydratase / 3-hydroxybutyryl-CoA epimerase / enoyl-CoA isomerase: fadB.
2-Aminoethylphosphonate <=> Phosphonoacetaldehyde. 2-Aminoethylphosphonate + Pyruvate <=> Phosphonoacetaldehyde + L-Alanine (R04152, EC 2.6.1.37). Catalysed by 2-aminoethylphosphonate-pyruvate transaminase: phnW (PZ638_18865).
(2S,3S)-3-Hydroxy-2-methylbutanoyl-CoA <=> 2-Methylacetoacetyl-CoA. (2S,3S)-3-Hydroxy-2-methylbutanoyl-CoA + NAD+ <=> 2-Methylacetoacetyl-CoA + NADH + H+ (R04203, EC 1.1.1.35). Catalysed by 3-hydroxyacyl-CoA dehydrogenase / enoyl-CoA hydratase / 3-hydroxybutyryl-CoA epimerase: fadJ; 3-hydroxyacyl-CoA dehydrogenase / enoyl-CoA hydratase / 3-hydroxybutyryl-CoA epimerase / enoyl-CoA isomerase: fadB.
(2S,3S)-3-Hydroxy-2-methylbutanoyl-CoA <=> 2-Methylbut-2-enoyl-CoA. (2S,3S)-3-Hydroxy-2-methylbutanoyl-CoA <=> 2-Methylbut-2-enoyl-CoA + H2O (R04204, EC 4.2.1.17). Catalysed by enoyl-CoA hydratase: paaF; 3-hydroxyacyl-CoA dehydrogenase / enoyl-CoA hydratase / 3-hydroxybutyryl-CoA epimerase: fadJ; 3-hydroxyacyl-CoA dehydrogenase / enoyl-CoA hydratase / 3-hydroxybutyryl-CoA epimerase / enoyl-CoA isomerase: fadB.
Phenylpropanoate <=> cis-3-(Carboxy-ethyl)-3,5-cyclo-hexadiene-1,2-diol. Phenylpropanoate + Oxygen + NADH + H+ <=> cis-3-(Carboxy-ethyl)-3,5-cyclo-hexadiene-1,2-diol + NAD+ (R06782, EC 1.14.12.19). Catalysed by 3-phenylpropionate/trans-cinnamate dioxygenase ferredoxin reductase component: PZ638_16585.
Se-Methyl-L-selenocysteine <=> Methaneselenol. Se-Methyl-L-selenocysteine + H2O <=> Pyruvate + Ammonia + Methaneselenol (R09366, EC 4.4.1.1). Catalysed by cystathionine gamma-lyase: PZ638_05645.
L-Selenocysteine <=> L-Selenocystathionine. O-Phosphorylhomoserine + L-Selenocysteine <=> L-Selenocystathionine + Orthophosphate (R04944, EC 2.5.1.48). Catalysed by cystathionine gamma-synthase: metB.
L-Selenocystathionine <=> Selenohomocysteine. L-Selenocystathionine + H2O <=> Selenohomocysteine + Ammonia + Pyruvate (R04941, EC 4.4.1.13). Catalysed by cysteine-S-conjugate beta-lyase: metC, PZ638_05655.
Selenohomocysteine <=> L-Selenomethionine. Selenohomocysteine + 5-Methyltetrahydropteroyltri-L-glutamate <=> L-Selenomethionine + Tetrahydropteroyltri-L-glutamate (R09365, EC 2.1.1.13, 2.1.1.14). Catalysed by 5-methyltetrahydrofolate--homocysteine methyltransferase: metH; 5-methyltetrahydropteroyltriglutamate--homocysteine methyltransferase: metE, PZ638_10930.
L-Selenomethionine <=> Methaneselenol. L-Selenomethionine + H2O <=> Methaneselenol + Ammonia + 2-Oxobutanoate (R04770, EC 4.4.1.1, 4.4.1.11). Catalysed by cystathionine gamma-lyase: PZ638_05645; methionine-gamma-lyase: PZ638_03370, megL.
L-Selenomethionine <=> Selenomethionyl-tRNA(Met). ATP + L-Selenomethionine + tRNA(Met) <=> AMP + Diphosphate + Selenomethionyl-tRNA(Met) (R04773, EC 6.1.1.10). Catalysed by methionyl-tRNA synthetase: metG (PZ638_14755).
L-Selenocysteine <=> L-Selenocystathionine. O-Succinyl-L-homoserine + L-Selenocysteine <=> L-Selenocystathionine + Succinate (R04946, EC 2.5.1.48). Catalysed by cystathionine gamma-synthase: metB.
2',3'-Cyclic GMP <=> Guanosine 3'-phosphate. 2',3'-Cyclic GMP + H2O <=> Guanosine 3'-phosphate (R05135, EC 3.1.4.16). Catalysed by 2',3'-cyclic-nucleotide 2'-phosphodiesterase / 3'-nucleotidase: PZ638_03345.
Guanosine 3'-phosphate <=> Guanosine. Guanosine 3'-phosphate + H2O <=> Guanosine + Orthophosphate (R02148, EC 3.1.3.6). Catalysed by 2',3'-cyclic-nucleotide 2'-phosphodiesterase / 3'-nucleotidase: PZ638_03345; 5'/3'-nucleotidase: surE.
trans-3-Chloroallyl aldehyde <=> trans-3-Chloro-2-propene-1-ol. trans-3-Chloro-2-propene-1-ol + NAD+ <=> trans-3-Chloroallyl aldehyde + NADH + H+ (R05233, EC 1.1.1.1). Catalysed by S-(hydroxymethyl)glutathione dehydrogenase / alcohol dehydrogenase: PZ638_06550; acetaldehyde dehydrogenase / alcohol dehydrogenase: adhE.
cis-3-Chloroallyl aldehyde <=> cis-3-Chloro-2-propene-1-ol. cis-3-Chloro-2-propene-1-ol + NAD+ <=> cis-3-Chloroallyl aldehyde + NADH + H+ (R05234, EC 1.1.1.1). Catalysed by S-(hydroxymethyl)glutathione dehydrogenase / alcohol dehydrogenase: PZ638_06550; acetaldehyde dehydrogenase / alcohol dehydrogenase: adhE.
D-Arabitol <=> D-Xylulose. D-Arabitol + NAD+ <=> D-Xylulose + NADH + H+ (R05604, EC 1.1.1.11). Catalysed by D-arabinitol 4-dehydrogenase: PZ638_12675.
Reduced riboflavin <=> Riboflavin. Reduced riboflavin + NADP+ <=> Riboflavin + NADPH + H+ (R05707, EC 1.5.1.41). Catalysed by NAD(P)H-flavin reductase: fre.
L-Allothreonine <=> Glycine. L-Allothreonine <=> Glycine + Acetaldehyde (R06171, EC 4.1.2.48). Catalysed by threonine aldolase: PZ638_10630.
(R,R)-Tartaric acid <=> 2-Hydroxy-3-oxosuccinate. (R,R)-Tartaric acid + NAD+ <=> 2-Hydroxy-3-oxosuccinate + NADH + H+ (R06180, EC 1.1.1.93). Catalysed by tartrate dehydrogenase/decarboxylase / D-malate dehydrogenase: PZ638_02955.
1-(1-Alkenyl)-sn-glycero-3-phosphoethanolamine <=> O-1-Alk-1-enyl-2-acyl-sn-glycero-3-phosphoethanolamine. O-1-Alk-1-enyl-2-acyl-sn-glycero-3-phosphoethanolamine + H2O <=> 1-(1-Alkenyl)-sn-glycero-3-phosphoethanolamine + Carboxylate (R07379, EC 3.1.1.4). Catalysed by phospholipase A1/A2: pldA.
(R)-Lipoate <=> Lipoyl-AMP. ATP + (R)-Lipoate <=> Diphosphate + Lipoyl-AMP (R07770, EC 6.3.1.20). Catalysed by lipoate---protein ligase: PZ638_12415.
N-Acetyl-D-galactosamine <=> N-Acetyl-D-galactosamine 6-phosphate. N-Acetyl-D-galactosamine + Protein N(pi)-phospho-L-histidine <=> N-Acetyl-D-galactosamine 6-phosphate + Protein histidine (R08366, EC 2.7.1.-). Catalysed by N-acetylgalactosamine PTS system EIIA component: agaF (PZ638_01700); N-acetylgalactosamine PTS system EIIB component: agaV (PZ638_01715); N-acetylgalactosamine PTS system EIIC component: agaW (PZ638_01710); N-acetylgalactosamine PTS system EIID component: PZ638_01705.
N-Acetyl-D-galactosamine 6-phosphate <=> D-Galactosamine 6-phosphate. N-Acetyl-D-galactosamine 6-phosphate + H2O <=> D-Galactosamine 6-phosphate + Acetate (R05168, EC 3.5.1.-). Catalysed by N-acetylgalactosamine-6-phosphate deacetylase: nagA (PZ638_01695).
D-Galactosamine <=> D-Galactosamine 6-phosphate. D-Galactosamine + Protein N(pi)-phospho-L-histidine <=> D-Galactosamine 6-phosphate + Protein histidine (R08367, EC 2.7.1.-). Catalysed by N-acetylgalactosamine PTS system EIIA component: agaF.
FADH2 <=> FAD. FADH2 + NAD+ <=> FAD + NADH + H+ (R09748, EC 1.5.1.36). Catalysed by flavin reductase (NADH): hpaC.
Reduced riboflavin <=> Riboflavin. Reduced riboflavin + NAD+ <=> Riboflavin + NADH + H+ (R09750, EC 1.5.1.36, 1.5.1.41). Catalysed by flavin reductase (NADH): hpaC; NAD(P)H-flavin reductase: fre.
1D-chiro-Inositol <=> 1-Keto-D-chiro-inositol. 1D-chiro-Inositol + NAD+ <=> 1-Keto-D-chiro-inositol + NADH + H+ (R09951, EC 1.1.1.369). Catalysed by myo-inositol 2-dehydrogenase / D-chiro-inositol 1-dehydrogenase: iolG.
L-Allothreonine <=> L-2-Amino-3-oxobutanoic acid. L-Allothreonine + NADP+ <=> L-2-Amino-3-oxobutanoic acid + NADPH + H+ (R10851, EC 1.1.1.381). Catalysed by 3-hydroxy acid dehydrogenase / malonic semialdehyde reductase: ydfG.
(S)-2-Aminobutanoate <=> 2-Oxobutanoate. (S)-2-Aminobutanoate + 2-Oxoglutarate <=> 2-Oxobutanoate + L-Glutamate (R10991, EC 2.6.1.42). Catalysed by branched-chain amino acid aminotransferase: PZ638_19665.
(S)-2-Aminobutanoate <=> gamma-L-Glutamyl-L-2-aminobutyrate. ATP + L-Glutamate + (S)-2-Aminobutanoate <=> ADP + Orthophosphate + gamma-L-Glutamyl-L-2-aminobutyrate (R10993, EC 6.3.2.2). Catalysed by glutamate---cysteine ligase: gshA.
gamma-L-Glutamyl-L-2-aminobutyrate <=> Ophthalmate. ATP + gamma-L-Glutamyl-L-2-aminobutyrate + Glycine <=> ADP + Orthophosphate + Ophthalmate (R10994, EC 6.3.2.3). Catalysed by glutathione synthase: gshB.
(R)-Lipoate <=> Enzyme N6-(lipoyl)lysine. ATP + (R)-Lipoate + [Lipoyl-carrier protein]-L-lysine <=> Protein N6-(lipoyl)lysine + AMP + Diphosphate (R11143, EC 6.3.1.20). Catalysed by lipoate---protein ligase: PZ638_12415.
H. pylori KDO2-lipid IVA <=> Stearoyl-KDO2-lipid IVA. Octadecanoyl-[acyl-carrier protein] + H. pylori KDO2-lipid IVA <=> Stearoyl-KDO2-lipid IVA + Acyl-carrier protein (R12193, EC 2.3.1.-). Catalysed by Kdo2-lipid IVA lauroyltransferase/acyltransferase: PZ638_13595.
Acyl-[acyl-carrier protein] <=> Acyl phosphate. Acyl-[acyl-carrier protein] + Orthophosphate <=> Acyl phosphate + Acyl-carrier protein (R12240, EC 2.3.1.274). Catalysed by phosphate acyltransferase: plsX (PZ638_08975).
(R)-Lipoate <=> Lipoylprotein. ATP + (R)-Lipoate + Glycine cleavage system H <=> Lipoylprotein + AMP + Diphosphate (R12433, EC 6.3.1.20). Catalysed by lipoate---protein ligase: PZ638_12415.
Dihydrolipoate <=> Dihydrolipoyl-AMP. ATP + Dihydrolipoate <=> Dihydrolipoyl-AMP + Diphosphate (R12434). Catalysed by lipoate---protein ligase: PZ638_12415.
Acyl-[acyl-carrier protein] + Malonyl-[acyl-carrier protein] <=> 3-Oxoacyl-[acyl-carrier protein] + CO2 + Acyl-carrier protein (R02768, EC 2.3.1.179, 2.3.1.41). Catalysed by 3-oxoacyl-[acyl-carrier-protein] synthase I: fabB, PZ638_13845; 3-oxoacyl-[acyl-carrier-protein] synthase II: fabF, PZ638_18300.

[Other genes on the map]
cydX (PZ638_15230): cytochrome bd-I oxidase subunit CydX [K00424; EC 7.1.1.7]
atpB (PZ638_00205): F0F1 ATP synthase subunit A [K02108]
atpF (PZ638_00195): F0F1 ATP synthase subunit B [K02109]
atpE (PZ638_00200): F0F1 ATP synthase subunit C [K02110]
atpA (PZ638_00185): F0F1 ATP synthase subunit alpha [K02111; EC 7.1.2.2, 7.2.2.1]
atpD (PZ638_00175): F0F1 ATP synthase subunit beta [K02112; EC 7.1.2.2, 7.2.2.1]
atpH (PZ638_00190): F0F1 ATP synthase subunit delta [K02113]
PZ638_00170: F0F1 ATP synthase subunit epsilon [K02114]
atpG (PZ638_00180): F0F1 ATP synthase subunit gamma [K02115]
PZ638_03605: cytochrome o ubiquinol oxidase subunit III [K02299]
PZ638_03600: cytochrome o ubiquinol oxidase subunit IV [K02300]
PZ638_15045: glucosamine-6-phosphate deaminase [K02564; EC 3.5.99.6]
nagB (PZ638_15415): glucosamine-6-phosphate deaminase [K02564; EC 3.5.99.6]
rfaC (PZ638_20445): lipopolysaccharide heptosyltransferase RfaC [K02841; EC 2.4.99.23]
rfaF (PZ638_20440): ADP-heptose--LPS heptosyltransferase RfaF [K02843; EC 2.4.99.24]
PZ638_20500: glycosyltransferase family 4 protein [K02844; EC 2.4.1.-]
rfaL (PZ638_20485): O-antigen ligase RfaL [K02847; EC 2.4.99.26]
rfaP (PZ638_20495): lipopolysaccharide core heptose(I) kinase RfaP [K02848; EC 2.7.1.235]
rfaQ (PZ638_20505): lipopolysaccharide core heptosyltransferase RfaQ [K02849; EC 2.4.99.25]
PZ638_20600: lipopolysaccharide core heptose(II) kinase RfaY [K02850; EC 2.7.1.-]
waaO (PZ638_20490): lipopolysaccharide 3-alpha-galactosyltransferase [K03278; EC 2.4.1.44]
PZ638_20480: glycosyltransferase [K03279; EC 2.4.1.58]
torC (PZ638_05580): pentaheme c-type cytochrome TorC [K03532]
torD (PZ638_05570): molecular chaperone TorD [K03533]
ftsI (PZ638_06080): peptidoglycan glycosyltransferase FtsI [K03587; EC 3.4.16.4]
mtgA (PZ638_16865): monofunctional biosynthetic peptidoglycan transglycosylase [K03814; EC 2.4.99.28]
PZ638_09065: NAD(P)/FAD-dependent oxidoreductase [K03885; EC 1.6.5.9]
PZ638_12805: FAD-dependent oxidoreductase [K03885; EC 1.6.5.9]
mrcB (PZ638_05080): bifunctional glycosyl transferase/transpeptidase [K05365; EC 2.4.99.28, 3.4.16.4]
mrcA (PZ638_00455): peptidoglycan glycosyltransferase/peptidoglycan DD-transpeptidase MrcA [K05366; EC 2.4.99.28, 3.4.16.4]
pbpC (PZ638_07580): peptidoglycan glycosyltransferase PbpC [K05367; EC 2.4.99.28]
mrdA (PZ638_15590): peptidoglycan DD-transpeptidase MrdA [K05515; EC 3.4.16.4]
PZ638_14625: serine hydrolase [K07258; EC 3.4.16.4]
dacA (PZ638_15605): D-alanyl-D-alanine carboxypeptidase DacA [K07258; EC 3.4.16.4]
dacB (PZ638_19095): serine-type D-Ala-D-Ala carboxypeptidase [K07259; EC 3.4.16.4, 3.4.21.-]
PZ638_18945: SCP2 domain-containing protein [K24843]
PZ638_11345: fumarylacetoacetate hydrolase family protein [K29029; EC 5.3.2.2]

This pathway is Metabolic pathways - Providencia hangzhouensis.
KEGG pathway phag01100

[Modules complete in this genome]
Lysine biosynthesis, DAP dehydrogenase pathway, aspartate => lysine (M00526)
Valine/isoleucine biosynthesis, pyruvate => valine / 2-oxobutanoate => isoleucine (M00019)
Serine biosynthesis, glycerate-3P => serine (M00020)
Cysteine biosynthesis, serine => cysteine (M00021)
Shikimate pathway, phosphoenolpyruvate + erythrose-4P => chorismate (M00022)
Tryptophan biosynthesis, chorismate => tryptophan (M00023)
Phenylalanine biosynthesis, chorismate => phenylpyruvate => phenylalanine (M00024)
Tyrosine biosynthesis, chorismate => HPP => tyrosine (M00025)
Riboflavin biosynthesis, plants and bacteria, GTP => riboflavin/FMN/FAD (M00125)
Tetrahydrofolate biosynthesis, GTP => THF (M00126)
Fumarate reductase, prokaryotes (M00150)
C10-C20 isoprenoid biosynthesis, bacteria (M00364)
Histidine biosynthesis, PRPP => histidine (M00026)
Ornithine biosynthesis, glutamate => ornithine (M00028)
Thiamine biosynthesis, prokaryotes, AIR (+ DXP/tyrosine) => TMP/TPP (M00127)
De novo purine biosynthesis, PRPP + glutamine => IMP (M00048)
Adenine ribonucleotide biosynthesis, IMP => ADP,ATP (M00049)
Guanine ribonucleotide biosynthesis, IMP => GDP,GTP (M00050)
De novo pyrimidine biosynthesis, glutamine (+ PRPP) => UMP (M00051)
Pyrimidine ribonucleotide biosynthesis, UMP => UDP/UTP,CDP/CTP (M00052)
Deoxyribonucleotide biosynthesis, ADP/GDP/CDP/UDP => dATP/dGTP/dCTP/dUTP (M00053)
beta-Oxidation, acyl-CoA synthesis (M00086)
KDO2-lipid A biosynthesis, Raetz pathway, LpxL-LpxM type (M00060)
CMP-KDO biosynthesis, ribulose-5P => CMP-KDO (M00063)
ADP-LDmanHep biosynthesis, sedoheptulose-7P => ADP-LDmanHep (M00064)
Cytochrome bd ubiquinol oxidase (M00153)
Cysteine biosynthesis, homocysteine + serine => cysteine (M00338)
Histidine degradation, histidine => N-formiminoglutamate => glutamate (M00045)
NADH:quinone oxidoreductase, prokaryotes (M00144)
Succinate dehydrogenase, prokaryotes (M00149)
Citrate cycle, first carbon oxidation, oxaloacetate => 2-oxoglutarate (M00010)
Citrate cycle, second carbon oxidation, 2-oxoglutarate => oxaloacetate (M00011)
Glyoxylate cycle (M00012)
Glycolysis, core module involving three-carbon compounds (M00002)
Gluconeogenesis, oxaloacetate => fructose-6P (M00003)
Pentose phosphate pathway (Pentose phosphate cycle) (M00004)
PRPP biosynthesis, ribose-5P => PRPP (M00005)
Pentose phosphate pathway, oxidative phase, glucose-6P => ribulose-5P (M00006)
NAD biosynthesis, aspartate => quinolinate => NAD (M00115)
Menaquinone biosynthesis, chorismate (+ polyprenyl-PP) => menaquinol (M00116)
Ubiquinone biosynthesis, prokaryotes, chorismate (+ polyprenyl-PP) => ubiquinol (M00117)
Glutathione biosynthesis, glutamate => glutathione (M00118)
Pantothenate biosynthesis, valine/L-aspartate => pantothenate (M00119)
Pentose phosphate pathway, non-oxidative phase, fructose-6P => ribose-5P (M00007)
Entner-Doudoroff pathway, glucose-6P => glyceraldehyde-3P + pyruvate (M00008)
Citrate cycle (TCA cycle, Krebs cycle) (M00009)
Proline biosynthesis, glutamate => proline (M00015)
Lysine biosynthesis, succinyl-DAP pathway, aspartate => lysine (M00016)
Methionine biosynthesis, aspartate => homoserine => methionine (M00017)
Threonine biosynthesis, aspartate => homoserine => threonine (M00018)
Coenzyme A biosynthesis, pantothenate => CoA (M00120)
Heme biosynthesis, plants and bacteria, glutamate => heme (M00121)
Biotin biosynthesis, pimeloyl-ACP/CoA => biotin (M00123)
Pyridoxal phosphate biosynthesis, erythrose-4P => pyridoxal-P (M00124)
C5 isoprenoid biosynthesis, non-mevalonate pathway (M00096)
Assimilatory sulfate reduction, sulfate => H2S (M00176)
Homoprotocatechuate degradation, homoprotocatechuate => 2-oxohept-3-enedioate (M00533)
Ascorbate degradation, ascorbate => D-xylulose-5P (M00550)
Betaine biosynthesis, choline => betaine (M00555)
Glycine cleavage system (M00621)
Galactose degradation, Leloir pathway, galactose => alpha-D-glucose-1P (M00632)
Und-P-alpha-L-Ara4N biosynthesis, UDP-Glc => UDP-L-Ara4FN => Und-P-alpha-L-Ara4N (M00761)
Cytochrome o ubiquinol oxidase (M00417)
UDP-Gal biosynthesis, Gal => UDP-Gal (M00554)
Isoleucine biosynthesis, threonine => 2-oxobutanoate => isoleucine (M00570)
F-type ATPase, prokaryotes and chloroplasts (M00157)
Phosphate acetyltransferase-acetate kinase pathway, acetyl-CoA => acetate (M00579)
Leucine biosynthesis, 2-oxoisovalerate => 2-oxoisocaproate (M00432)
Fatty acid biosynthesis, initiation (M00082)
Fatty acid biosynthesis, elongation (M00083)
CAM (Crassulacean acid metabolism), dark (M00168)
Pyruvate oxidation, pyruvate => acetyl-CoA (M00307)
beta-Oxidation (M00087)
Phosphatidylethanolamine (PE) biosynthesis, PA => PS => PE (M00093)
Arginine biosynthesis, ornithine => arginine (M00844)
Siroheme biosynthesis, glutamyl-tRNA => siroheme (M00846)
Lipoic acid biosynthesis, plants and bacteria, octanoyl-ACP => dihydrolipoyl-E2/H (M00881)
Molybdenum cofactor biosynthesis, GTP => molybdenum cofactor (M00880)
Phenylacetate degradation, phenylaxetate => acetyl-CoA/succinyl-CoA (M00878)
Pyrimidine deoxyribonucleotide biosynthesis, UDP => dTTP (M00938)
Proline degradation, proline => glutamate (M00970)
UDP-GlcNAc biosynthesis, prokaryotes, Fru-6P => UDP-GlcNAc (M00909)
Thiamine salvage pathway, HMP/HET => TMP (M00899)
Ubiquinone biosynthesis, O2-independent, prokaryotes, chorismate (+ polyprenyl-PP) => ubiquinol (M00989)
UDP-MurNAc biosynthesis, Fru-6P => UDP-MurNAc (M00995)
PreQ1 biosynthesis, GTP => 7-Aminomethyl-7-deazaguanine (M00988)
UDP-GlcA/GalA biosynthesis, UDP-Glc => UDP-GlcA => UDP-GalA (M00999)
UDP-ManNAcA biosynthesis, UDP-GlcNAc => UDP-ManNAcA (M01014)
CMP-8eLeg5Ac7Ac biosynthesis, UDP-GlcNAc => CMP-8eLeg5Ac7Ac (M01008)
dTDP-D-Fuc4NAc biosynthesis, Glc-1P => dTDP-D-Fuc4NAc (M01025)
Methylcitrate cycle (M00982)
